Pathway: Biosynthesis of cofactors - Francisella sp. MA067296
KEGG pathway frm01240
Organism: Francisella sp. MA067296 (Prokaryotes > Bacteria > other Gammaproteobacteria > Francisella)
The steps and any description are KEGG's general ones. This genome's genes are matched to them by orthology.
Class: Pathway map

## Pyrimidine ribonucleotide biosynthesis, UMP => UDP/UTP,CDP/CTP (module M00052, complete in this genome)
1) UMP <=> UDP. ATP + UMP <=> ADP + UDP (R00158, EC 2.7.4.22). Catalysed by uridylate kinase: BBG19_0209.
2) UDP <=> UTP. ATP + UDP <=> ADP + UTP (R00156, EC 2.7.4.6). Catalysed by nucleoside-diphosphate kinase: BBG19_0248.
3) UTP => CTP. ATP + UTP + Ammonia <=> ADP + Orthophosphate + CTP (R00571, EC 6.3.4.2). Catalysed by CTP synthase: BBG19_0247. Alternatively: ATP + UTP + L-Glutamine + H2O <=> ADP + Orthophosphate + CTP + L-Glutamate (R00573, EC 6.3.4.2). Catalysed by CTP synthase: BBG19_0247.
4) CTP <=> CDP. ATP + CDP <=> ADP + CTP (R00570, EC 2.7.4.6). Catalysed by nucleoside-diphosphate kinase: BBG19_0248.

## Coenzyme A biosynthesis, pantothenate => CoA (module M00120, complete in this genome)
1) Pantothenate => D-4'-Phosphopantothenate. ATP + Pantothenate <=> ADP + D-4'-Phosphopantothenate (R03018, EC 2.7.1.33). Catalysed by type III pantothenate kinase: BBG19_0437, BBG19_1568.
2) D-4'-Phosphopantothenate => (R)-4'-Phosphopantothenoyl-L-cysteine. CTP + D-4'-Phosphopantothenate + L-Cysteine <=> CMP + Diphosphate + (R)-4'-Phosphopantothenoyl-L-cysteine (R04231, EC 6.3.2.5). Catalysed by phosphopantothenoylcysteine decarboxylase / phosphopantothenate---cysteine ligase: BBG19_1072.
3) (R)-4'-Phosphopantothenoyl-L-cysteine => Pantetheine 4'-phosphate. (R)-4'-Phosphopantothenoyl-L-cysteine <=> Pantetheine 4'-phosphate + CO2 (R03269, EC 4.1.1.36). Catalysed by phosphopantothenoylcysteine decarboxylase / phosphopantothenate---cysteine ligase: BBG19_1072.
4) Pantetheine 4'-phosphate => Dephospho-CoA. ATP + Pantetheine 4'-phosphate <=> Diphosphate + Dephospho-CoA (R03035, EC 2.7.7.3). Catalysed by pantetheine-phosphate adenylyltransferase: BBG19_1137.
5) Dephospho-CoA => CoA. ATP + Dephospho-CoA <=> ADP + CoA (R00130, EC 2.7.1.24). Catalysed by dephospho-CoA kinase: BBG19_0287.

## Adenine ribonucleotide biosynthesis, IMP => ADP,ATP (module M00049, complete in this genome)
1) IMP => N6-(1,2-Dicarboxyethyl)-AMP. GTP + IMP + L-Aspartate <=> GDP + Orthophosphate + N6-(1,2-Dicarboxyethyl)-AMP (R01135, EC 6.3.4.4). Catalysed by adenylosuccinate synthase: BBG19_0153.
2) N6-(1,2-Dicarboxyethyl)-AMP => AMP. N6-(1,2-Dicarboxyethyl)-AMP <=> Fumarate + AMP (R01083, EC 4.3.2.2). Catalysed by adenylosuccinate lyase: BBG19_1650.
3) AMP => ADP. ATP + AMP <=> 2 ADP (R00127, EC 2.7.4.3). Catalysed by adenylate kinase: BBG19_1087.
4) ADP => ATP. ATP + NDP <=> ADP + Nucleoside triphosphate (R00331, EC 2.7.4.6). Catalysed by nucleoside-diphosphate kinase: BBG19_0248.

## Lipoic acid biosynthesis, plants and bacteria, octanoyl-ACP => dihydrolipoyl-E2/H (module M00881, complete in this genome)
1) Octanoyl-[acp] => [Lipoyl-carrier protein E2]-N6-octanoyl-L-lysine. Octanoyl-[acp] + Lipoyl-carrier protein E2 <=> [Lipoyl-carrier protein E2]-N6-octanoyl-L-lysine + Acyl-carrier protein (R12427, EC 2.3.1.181). Catalysed by lipoyl(octanoyl) transferase: BBG19_0781.
2) [Lipoyl-carrier protein E2]-N6-octanoyl-L-lysine => Enzyme N6-(dihydrolipoyl)lysine. [Lipoyl-carrier protein E2]-N6-octanoyl-L-lysine + [Fe-S] cluster scaffold protein carrying a [4Fe-4S]2+ cluster + 2 S-Adenosyl-L-methionine + 2 Reduced [2Fe-2S] ferredoxin + 8 H+ <=> Enzyme N6-(dihydrolipoyl)lysine + [Fe-S] cluster scaffold protein + 2 Hydrogen sulfide + 4 Fe2+ + 2 L-Methionine + 2 5'-Deoxyadenosine + 2 Oxidized [2Fe-2S] ferredoxin (R12423, EC 2.8.1.8). Catalysed by lipoyl synthase: BBG19_1045.
3) From the substrate of step 1: Octanoyl-[acp] => [Glycine cleavage system H]-N6-octanoyl-L-lysine. Octanoyl-[acp] + Glycine cleavage system H <=> [Glycine cleavage system H]-N6-octanoyl-L-lysine + Acyl-carrier protein (R12428, EC 2.3.1.181). Catalysed by lipoyl(octanoyl) transferase: BBG19_0781.
4) [Glycine cleavage system H]-N6-octanoyl-L-lysine => Dihydrolipoylprotein. [Glycine cleavage system H]-N6-octanoyl-L-lysine + [Fe-S] cluster scaffold protein carrying a [4Fe-4S]2+ cluster + 2 S-Adenosyl-L-methionine + 2 Reduced [2Fe-2S] ferredoxin + 8 H+ <=> Dihydrolipoylprotein + [Fe-S] cluster scaffold protein + 2 Hydrogen sulfide + 4 Fe2+ + 2 L-Methionine + 2 5'-Deoxyadenosine + 2 Oxidized [2Fe-2S] ferredoxin (R12424, EC 2.8.1.8). Catalysed by lipoyl synthase: BBG19_1045.

## Glutathione biosynthesis, glutamate => glutathione (module M00118, complete in this genome)
1) L-Glutamate => gamma-L-Glutamyl-L-cysteine. ATP + L-Glutamate + L-Cysteine <=> ADP + Orthophosphate + gamma-L-Glutamyl-L-cysteine (R00894, EC 6.3.2.2). Catalysed by glutamate---cysteine ligase: BBG19_0254.
2) gamma-L-Glutamyl-L-cysteine => Glutathione. ATP + gamma-L-Glutamyl-L-cysteine + Glycine <=> ADP + Orthophosphate + Glutathione (R00497, EC 6.3.2.3). Catalysed by glutathione synthase: BBG19_0829.

## Heme biosynthesis, plants and bacteria, glutamate => heme (module M00121, partly present)
1) L-Glutamate => L-Glutamyl-tRNA(Glu). tRNA(Glu) + L-Glutamate + ATP <=> L-Glutamyl-tRNA(Glu) + Diphosphate + AMP (R05578, EC 6.1.1.17). Catalysed by glutamyl-tRNA synthetase: BBG19_0205.
2) L-Glutamyl-tRNA(Glu) => (S)-4-Amino-5-oxopentanoate. L-Glutamyl-tRNA(Glu) + NADPH + H+ <=> (S)-4-Amino-5-oxopentanoate + tRNA(Glu) + NADP+ (R04109, EC 1.2.1.70). Catalysed by glutamyl-tRNA reductase: BBG19_1520.
3) (S)-4-Amino-5-oxopentanoate => 5-Aminolevulinate. 5-Aminolevulinate <=> (S)-4-Amino-5-oxopentanoate (R02272, EC 5.4.3.8). Catalysed by glutamate-1-semialdehyde 2,1-aminomutase: BBG19_0830.
4) 5-Aminolevulinate => Porphobilinogen. 2 5-Aminolevulinate <=> Porphobilinogen + 2 H2O (R00036, EC 4.2.1.24). Catalysed by porphobilinogen synthase: BBG19_1242.
5) Porphobilinogen => Hydroxymethylbilane. 4 Porphobilinogen + H2O <=> Hydroxymethylbilane + 4 Ammonia (R00084, EC 2.5.1.61). Catalysed by hydroxymethylbilane synthase: BBG19_0102.
6) Hydroxymethylbilane => Uroporphyrinogen III. Hydroxymethylbilane <=> Uroporphyrinogen III + H2O (R03165, EC 4.2.1.75). Catalysed by uroporphyrinogen-III synthase: BBG19_0419.
7) Uroporphyrinogen III => Coproporphyrinogen III. Uroporphyrinogen III <=> Coproporphyrinogen III + 4 CO2 (R03197, EC 4.1.1.37). Catalysed by uroporphyrinogen decarboxylase: BBG19_1624.
8) Coproporphyrinogen III => Protoporphyrinogen IX. Coproporphyrinogen III + Oxygen <=> Protoporphyrinogen IX + 2 CO2 + 2 H2O (R03220, EC 1.3.3.3). Catalysed by coproporphyrinogen III oxidase: BBG19_0757.
9) Protoporphyrinogen IX => Protoporphyrin. Reaction R03222 or R09489 or R12605. No gene is listed for this step.
10) Protoporphyrin => Heme. Protoporphyrin + Fe2+ <=> Heme + 2 H+ (R00310, EC 4.98.1.1). Catalysed by protoporphyrin/coproporphyrin ferrochelatase: BBG19_1060.

## Pimeloyl-ACP biosynthesis, BioC-BioH pathway, malonyl-ACP => pimeloyl-ACP (module M00572, partly present)
1) Malonyl-[acyl-carrier protein] => Malonyl-[acp] methyl ester. S-Adenosyl-L-methionine + Malonyl-[acyl-carrier protein] <=> S-Adenosyl-L-homocysteine + Malonyl-[acp] methyl ester (R09543, EC 2.1.1.197). Catalysed by malonyl-CoA O-methyltransferase: BBG19_0837, BBG19_1344.
2) Malonyl-[acp] methyl ester => 3-Ketoglutaryl-[acp] methyl ester. Malonyl-[acp] methyl ester + Malonyl-[acyl-carrier protein] <=> 3-Ketoglutaryl-[acp] methyl ester + CO2 + Acyl-carrier protein (R10115, EC 2.3.1.179). Catalysed by 3-oxoacyl-[acyl-carrier-protein] synthase II: BBG19_0451.
3) 3-Ketoglutaryl-[acp] methyl ester => 3-Hydroxyglutaryl-[acp] methyl ester. 3-Ketoglutaryl-[acp] methyl ester + NADPH + H+ <=> 3-Hydroxyglutaryl-[acp] methyl ester + NADP+ (R10116, EC 1.1.1.100). Catalysed by 3-oxoacyl-[acyl-carrier protein] reductase: BBG19_0453.
4) 3-Hydroxyglutaryl-[acp] methyl ester => Enoylglutaryl-[acp] methyl ester. 3-Hydroxyglutaryl-[acp] methyl ester <=> Enoylglutaryl-[acp] methyl ester + H2O (R10117, EC 4.2.1.59). Catalysed by 3-hydroxyacyl-[acyl-carrier-protein] dehydratase: BBG19_0307.
5) Enoylglutaryl-[acp] methyl ester => Glutaryl-[acp] methyl ester. Enoylglutaryl-[acp] methyl ester + NADPH + H+ <=> Glutaryl-[acp] methyl ester + NADP+ (R10118, EC 1.3.1.10). Catalysed by enoyl-[acyl-carrier protein] reductase I: BBG19_0591.
6) Glutaryl-[acp] methyl ester => 3-Ketopimeloyl-[acp] methyl ester. Glutaryl-[acp] methyl ester + Malonyl-[acyl-carrier protein] <=> 3-Ketopimeloyl-[acp] methyl ester + CO2 + Acyl-carrier protein (R10119, EC 2.3.1.179). Catalysed by 3-oxoacyl-[acyl-carrier-protein] synthase II: BBG19_0451.
7) 3-Ketopimeloyl-[acp] methyl ester => 3-Hydroxypimeloyl-[acp] methyl ester. 3-Ketopimeloyl-[acp] methyl ester + NADPH + H+ <=> 3-Hydroxypimeloyl-[acp] methyl ester + NADP+ (R10120, EC 1.1.1.100). Catalysed by 3-oxoacyl-[acyl-carrier protein] reductase: BBG19_0453.
8) 3-Hydroxypimeloyl-[acp] methyl ester => Enoylpimeloyl-[acp] methyl ester. 3-Hydroxypimeloyl-[acp] methyl ester <=> Enoylpimeloyl-[acp] methyl ester + H2O (R10121, EC 4.2.1.59). Catalysed by 3-hydroxyacyl-[acyl-carrier-protein] dehydratase: BBG19_0307.
9) Enoylpimeloyl-[acp] methyl ester => Pimeloyl-[acyl-carrier protein] methyl ester. Enoylpimeloyl-[acp] methyl ester + NADPH + H+ <=> Pimeloyl-[acyl-carrier protein] methyl ester + NADP+ (R10122, EC 1.3.1.10). Catalysed by enoyl-[acyl-carrier protein] reductase I: BBG19_0591.
10) Pimeloyl-[acyl-carrier protein] methyl ester => Pimeloyl-[acyl-carrier protein]. Reaction R09725. No gene is listed for this step.

## Riboflavin biosynthesis, plants and bacteria, GTP => riboflavin/FMN/FAD (module M00125, partly present)
1) GTP => 2,5-Diamino-6-(5-phospho-D-ribosylamino)pyrimidin-4(3H)-one. GTP + 4 H2O <=> Formate + 2,5-Diamino-6-(5-phospho-D-ribosylamino)pyrimidin-4(3H)-one + 2 Orthophosphate (R00425, EC 3.5.4.25). Catalysed by 3,4-dihydroxy 2-butanone 4-phosphate synthase / GTP cyclohydrolase II: BBG19_0081.
2) 2,5-Diamino-6-(5-phospho-D-ribosylamino)pyrimidin-4(3H)-one => 5-Amino-6-(5'-phosphoribosylamino)uracil. 2,5-Diamino-6-(5-phospho-D-ribosylamino)pyrimidin-4(3H)-one + H2O <=> 5-Amino-6-(5'-phosphoribosylamino)uracil + Ammonia (R03459, EC 3.5.4.26). Catalysed by diaminohydroxyphosphoribosylaminopyrimidine deaminase / 5-amino-6-(5-phosphoribosylamino)uracil reductase: BBG19_0083.
3) 5-Amino-6-(5'-phosphoribosylamino)uracil => 5-Amino-6-(5'-phospho-D-ribitylamino)uracil. 5-Amino-6-(5'-phospho-D-ribitylamino)uracil + NADP+ <=> 5-Amino-6-(5'-phosphoribosylamino)uracil + NADPH + H+ (R03458, EC 1.1.1.193). Catalysed by diaminohydroxyphosphoribosylaminopyrimidine deaminase / 5-amino-6-(5-phosphoribosylamino)uracil reductase: BBG19_0083.
4) 5-Amino-6-(5'-phospho-D-ribitylamino)uracil => 5-Amino-6-(1-D-ribitylamino)uracil. Reaction R07280. No gene is listed for this step.
5) New starting compound: D-Ribulose 5-phosphate => L-3,4-Dihydroxybutan-2-one 4-phosphate. D-Ribulose 5-phosphate <=> L-3,4-Dihydroxybutan-2-one 4-phosphate + Formate (R07281, EC 4.1.99.12). Catalysed by 3,4-dihydroxy 2-butanone 4-phosphate synthase / GTP cyclohydrolase II: BBG19_0081.
6) 5-Amino-6-(1-D-ribitylamino)uracil + L-3,4-Dihydroxybutan-2-one 4-phosphate => 6,7-Dimethyl-8-(D-ribityl)lumazine. 5-Amino-6-(1-D-ribitylamino)uracil + L-3,4-Dihydroxybutan-2-one 4-phosphate <=> 6,7-Dimethyl-8-(D-ribityl)lumazine + 2 H2O + Orthophosphate (R04457, EC 2.5.1.78). Catalysed by 6,7-dimethyl-8-ribityllumazine synthase: BBG19_0080.
7) 6,7-Dimethyl-8-(D-ribityl)lumazine => Riboflavin. 2 6,7-Dimethyl-8-(D-ribityl)lumazine <=> Riboflavin + 5-Amino-6-(1-D-ribitylamino)uracil (R00066, EC 2.5.1.9). Catalysed by riboflavin synthase: BBG19_0082.
8) Riboflavin => FMN. ATP + Riboflavin <=> ADP + FMN (R00549, EC 2.7.1.26). Catalysed by riboflavin kinase / FMN adenylyltransferase: BBG19_1351.
9) FMN => FAD. ATP + FMN <=> Diphosphate + FAD (R00161, EC 2.7.7.2). Catalysed by riboflavin kinase / FMN adenylyltransferase: BBG19_1351.

## Ubiquinone biosynthesis, prokaryotes, chorismate (+ polyprenyl-PP) => ubiquinol (module M00117, partly present)
1) Chorismate <=> 4-Hydroxybenzoate. 4-Hydroxybenzoate + Pyruvate <=> Chorismate (R01302, EC 4.1.3.40). Catalysed by chorismate lyase: BBG19_1414.
2) 4-Hydroxybenzoate + all-trans-Polyprenyl diphosphate => 4-Hydroxy-3-polyprenylbenzoate. all-trans-Polyprenyl diphosphate + 4-Hydroxybenzoate <=> 4-Hydroxy-3-polyprenylbenzoate + Diphosphate (R05000, EC 2.5.1.39). Catalysed by 4-hydroxybenzoate polyprenyltransferase: BBG19_1415.
3) 4-Hydroxy-3-polyprenylbenzoate => 2-Polyprenylphenol. Reaction R04985. No gene is listed for this step.
4) 2-Polyprenylphenol => 2-Polyprenyl-6-hydroxyphenol. 2-Polyprenylphenol + NADPH + H+ + Oxygen <=> 2-Polyprenyl-6-hydroxyphenol + NADP+ + H2O (R08768, EC 1.14.13.240). Catalysed by 2-polyprenylphenol 6-hydroxylase: BBG19_0579.
5) 2-Polyprenyl-6-hydroxyphenol => 2-Polyprenyl-6-methoxyphenol. 2-Polyprenyl-6-hydroxyphenol + S-Adenosyl-L-methionine <=> 2-Polyprenyl-6-methoxyphenol + S-Adenosyl-L-homocysteine (R08769, EC 2.1.1.222). Catalysed by 2-polyprenyl-6-hydroxyphenyl methylase / 3-demethylubiquinone-9 3-methyltransferase: BBG19_1457.
6) 2-Polyprenyl-6-methoxyphenol => 2-Methoxy-6-all-trans-polyprenyl-1,4-benzoquinol. 2-Polyprenyl-6-methoxyphenol + Oxygen <=> 2-Methoxy-6-all-trans-polyprenyl-1,4-benzoquinol + H2O (R12658, EC 1.14.13.-). Catalysed by 2-octaprenyl-6-methoxyphenol hydroxylase: BBG19_0578.
7) 2-Methoxy-6-all-trans-polyprenyl-1,4-benzoquinol => 5-Methoxy-2-methyl-3-(all-trans-polyprenyl)benzene-1,4-diol. S-Adenosyl-L-methionine + 2-Methoxy-6-all-trans-polyprenyl-1,4-benzoquinol <=> S-Adenosyl-L-homocysteine + 5-Methoxy-2-methyl-3-(all-trans-polyprenyl)benzene-1,4-diol (R09737, EC 2.1.1.201). Catalysed by demethylmenaquinone methyltransferase / 2-methoxy-6-polyprenyl-1,4-benzoquinol methylase: BBG19_1338.
8) 5-Methoxy-2-methyl-3-(all-trans-polyprenyl)benzene-1,4-diol => 3-Demethylubiquinol. 5-Methoxy-2-methyl-3-(all-trans-polyprenyl)benzene-1,4-diol + Reduced acceptor + Oxygen <=> 3-Demethylubiquinol + Acceptor + H2O (R12067, EC 1.14.99.60). Catalysed by 3-demethoxyubiquinol 3-hydroxylase: BBG19_0734.
9) 3-Demethylubiquinol => Ubiquinol. S-Adenosyl-L-methionine + 3-Demethylubiquinol <=> S-Adenosyl-L-homocysteine + Ubiquinol (R12657, EC 2.1.1.64). Catalysed by 2-polyprenyl-6-hydroxyphenyl methylase / 3-demethylubiquinone-9 3-methyltransferase: BBG19_1457.

## Tetrahydrofolate biosynthesis, mediated by ribA and trpF, GTP => THF (module M00840, partly present)
1) GTP => 2,5-Diamino-6-(5-phospho-D-ribosylamino)pyrimidin-4(3H)-one. Reaction R00425 (BBG19_0081), as in step 1 of module M00125.
2) 2,5-Diamino-6-(5-phospho-D-ribosylamino)pyrimidin-4(3H)-one => Dihydroneopterin phosphate. Reaction R11072. No gene is listed for this step.
3) Dihydroneopterin phosphate => 7,8-Dihydroneopterin. Reaction R04621. No gene is listed for this step.
4) 7,8-Dihydroneopterin => 6-(Hydroxymethyl)-7,8-dihydropterin. 7,8-Dihydroneopterin <=> Glycolaldehyde + 6-(Hydroxymethyl)-7,8-dihydropterin (R03504, EC 4.1.2.25). Catalysed by 7,8-dihydroneopterin aldolase/epimerase/oxygenase: BBG19_0844.
5) 6-(Hydroxymethyl)-7,8-dihydropterin => 6-Hydroxymethyl-7,8-dihydropterin diphosphate. ATP + 6-(Hydroxymethyl)-7,8-dihydropterin <=> AMP + 6-Hydroxymethyl-7,8-dihydropterin diphosphate (R03503, EC 2.7.6.3). Catalysed by 2-amino-4-hydroxy-6-hydroxymethyldihydropteridine diphosphokinase / dihydropteroate synthase: BBG19_0843.
6) From the product of step 4: 6-(Hydroxymethyl)-7,8-dihydropterin => Dihydropteroate. 6-(Hydroxymethyl)-7,8-dihydropterin + 4-Aminobenzoate <=> Dihydropteroate + H2O (R03066, EC 2.5.1.15). Catalysed by 2-amino-4-hydroxy-6-hydroxymethyldihydropteridine diphosphokinase / dihydropteroate synthase: BBG19_0843.
7) From the product of step 5: 6-Hydroxymethyl-7,8-dihydropterin diphosphate => Dihydropteroate. 6-Hydroxymethyl-7,8-dihydropterin diphosphate + 4-Aminobenzoate <=> Diphosphate + Dihydropteroate (R03067, EC 2.5.1.15). Catalysed by 2-amino-4-hydroxy-6-hydroxymethyldihydropteridine diphosphokinase / dihydropteroate synthase: BBG19_0843.
8) Dihydropteroate => Dihydrofolate. ATP + Dihydropteroate + L-Glutamate <=> ADP + Orthophosphate + Dihydrofolate (R02237, EC 6.3.2.12, 6.3.2.17). Catalysed by dihydrofolate synthase / folylpolyglutamate synthase: BBG19_0250.
9) Dihydrofolate <=> Tetrahydrofolate. Tetrahydrofolate + NAD+ <=> Dihydrofolate + NADH + H+ (R00936, EC 1.5.1.3). Catalysed by dihydrofolate reductase: BBG19_0206. Alternatively: Tetrahydrofolate + NADP+ <=> Dihydrofolate + NADPH + H+ (R00939, EC 1.5.1.3). Catalysed by dihydrofolate reductase: BBG19_0206.

## De novo pyrimidine biosynthesis, glutamine (+ PRPP) => UMP (module M00051, partly present)
1) L-Glutamine => Carbamoyl phosphate. 2 ATP + L-Glutamine + HCO3- + H2O <=> 2 ADP + Orthophosphate + L-Glutamate + Carbamoyl phosphate (R00575, EC 6.3.5.5). Catalysed by carbamoyl-phosphate synthase large subunit: BBG19_0011; carbamoyl-phosphate synthase small subunit: BBG19_0012.
2) Carbamoyl phosphate => N-Carbamoyl-L-aspartate. Carbamoyl phosphate + L-Aspartate <=> Orthophosphate + N-Carbamoyl-L-aspartate (R01397, EC 2.1.3.2). Catalysed by aspartate carbamoyltransferase catalytic subunit: BBG19_0010.
3) N-Carbamoyl-L-aspartate => (S)-Dihydroorotate. (S)-Dihydroorotate + H2O <=> N-Carbamoyl-L-aspartate (R01993, EC 3.5.2.3). Catalysed by dihydroorotase: BBG19_0014.
4) (S)-Dihydroorotate => Orotate. (S)-Dihydroorotate + Quinone <=> Orotate + Hydroquinone (R01868, EC 1.3.5.2). Catalysed by dihydroorotate dehydrogenase: BBG19_0019.
5) Orotate + 5-Phospho-alpha-D-ribose 1-diphosphate => Orotidine 5'-phosphate. Orotidine 5'-phosphate + Diphosphate <=> Orotate + 5-Phospho-alpha-D-ribose 1-diphosphate (R01870, EC 2.4.2.10). Catalysed by orotate phosphoribosyltransferase: BBG19_1267.
6) Orotidine 5'-phosphate => UMP. Orotidine 5'-phosphate <=> UMP + CO2 (R00965, EC 4.1.1.23). Catalysed by orotidine-5'-phosphate decarboxylase: BBG19_0018.

## NAD biosynthesis, aspartate => quinolinate => NAD (module M00115, partly present)
1) L-Aspartate => Iminoaspartate. L-Aspartate + Oxygen <=> Iminoaspartate + Hydrogen peroxide (R00481, EC 1.4.3.16). Catalysed by L-aspartate oxidase: BBG19_0939.
2) Iminoaspartate => Quinolinate. Quinolinate + 2 H2O + Orthophosphate <=> Iminoaspartate + Glycerone phosphate (R04292, EC 2.5.1.72). Catalysed by quinolinate synthase: BBG19_0941.
3) Quinolinate => Nicotinate D-ribonucleotide. Nicotinate D-ribonucleotide + Diphosphate + CO2 <=> Quinolinate + 5-Phospho-alpha-D-ribose 1-diphosphate (R03348, EC 2.4.2.19). Catalysed by nicotinate-nucleotide pyrophosphorylase (carboxylating): BBG19_0940.
4) Nicotinate D-ribonucleotide => Deamino-NAD+. Reaction R03005. No gene is listed for this step.
5) Deamino-NAD+ => NAD+. ATP + Deamino-NAD+ + Ammonia <=> AMP + Diphosphate + NAD+ (R00189, EC 6.3.1.5). Catalysed by NAD+ synthase: BBG19_0540.

## Pantothenate biosynthesis, valine/L-aspartate => pantothenate (module M00119, partly present)
1) L-Valine <=> 3-Methyl-2-oxobutanoic acid. L-Valine + 2-Oxoglutarate <=> 3-Methyl-2-oxobutanoic acid + L-Glutamate (R01214, EC 2.6.1.42). Catalysed by branched-chain amino acid aminotransferase: BBG19_0029.
2) 3-Methyl-2-oxobutanoic acid => 2-Dehydropantoate. 5,10-Methylenetetrahydrofolate + 3-Methyl-2-oxobutanoic acid + H2O <=> Tetrahydrofolate + 2-Dehydropantoate (R01226, EC 2.1.2.11). Catalysed by 3-methyl-2-oxobutanoate hydroxymethyltransferase: BBG19_0440.
3) 2-Dehydropantoate => (R)-Pantoate. Reaction R02472. No gene is listed for this step.
4) New starting compound: L-Aspartate => beta-Alanine. L-Aspartate <=> beta-Alanine + CO2 (R00489, EC 4.1.1.11). Catalysed by aspartate 1-decarboxylase: BBG19_0438.
5) (R)-Pantoate + beta-Alanine => Pantothenate. ATP + (R)-Pantoate + beta-Alanine <=> AMP + Diphosphate + Pantothenate (R02473, EC 6.3.2.1). Catalysed by pantoate--beta-alanine ligase: BBG19_0439.

## Biotin biosynthesis, pimeloyl-ACP/CoA => biotin (module M00123, partly present)
1) Pimeloyl-[acyl-carrier protein] => 8-Amino-7-oxononanoate. Pimeloyl-[acyl-carrier protein] + L-Alanine <=> 8-Amino-7-oxononanoate + Acyl-carrier protein + CO2 (R10124, EC 2.3.1.47). Catalysed by 8-amino-7-oxononanoate synthase: BBG19_0838.
2) New starting compound: Pimeloyl-CoA => 8-Amino-7-oxononanoate. Pimeloyl-CoA + L-Alanine <=> 8-Amino-7-oxononanoate + CoA + CO2 (R03210, EC 2.3.1.47). Catalysed by 8-amino-7-oxononanoate synthase: BBG19_0838.
3) 8-Amino-7-oxononanoate => 7,8-Diaminononanoate. S-Adenosyl-L-methionine + 8-Amino-7-oxononanoate <=> S-Adenosyl-4-methylthio-2-oxobutanoate + 7,8-Diaminononanoate (R03231, EC 2.6.1.62). Catalysed by adenosylmethionine---8-amino-7-oxononanoate aminotransferase: BBG19_0840.
4) 7,8-Diaminononanoate => Dethiobiotin. Reaction R03182. No gene is listed for this step.
5) Dethiobiotin => Biotin. Dethiobiotin + Sulfur donor + 2 S-Adenosyl-L-methionine + 2 e- + 2 H+ <=> Biotin + 2 L-Methionine + 2 5'-Deoxyadenosine (R01078, EC 2.8.1.6). Catalysed by biotin synthase: BBG19_0839.

## C1-unit interconversion, prokaryotes (module M00140, partly present)
1) Tetrahydrofolate => 5,10-Methylenetetrahydrofolate. 5,10-Methylenetetrahydrofolate + Glycine + H2O <=> Tetrahydrofolate + L-Serine (R00945, EC 2.1.2.1). Catalysed by glycine hydroxymethyltransferase: BBG19_0556.
2) 5,10-Methylenetetrahydrofolate <=> 5,10-Methenyltetrahydrofolate. 5,10-Methylenetetrahydrofolate + NADP+ <=> 5,10-Methenyltetrahydrofolate + NADPH (R01220, EC 1.5.1.5). Catalysed by methylenetetrahydrofolate dehydrogenase (NADP+) / methenyltetrahydrofolate cyclohydrolase: BBG19_1376.
3) 5,10-Methenyltetrahydrofolate <=> 10-Formyltetrahydrofolate. 5,10-Methenyltetrahydrofolate + H2O <=> 10-Formyltetrahydrofolate + H+ (R01655, EC 3.5.4.9). Catalysed by methylenetetrahydrofolate dehydrogenase (NADP+) / methenyltetrahydrofolate cyclohydrolase: BBG19_1376.
4) 10-Formyltetrahydrofolate => Tetrahydrofolate. Reaction R00943. No gene is listed for this step.

## Further reactions
  Demethylmenaquinol => Menaquinol. Demethylmenaquinol + S-Adenosyl-L-methionine <=> Menaquinol + S-Adenosyl-L-homocysteine (R09736, EC 2.1.1.163). Catalysed by demethylmenaquinone methyltransferase / 2-methoxy-6-polyprenyl-1,4-benzoquinol methylase: BBG19_1338.
  Coproporphyrin III => Fe-coproporphyrin III. Fe-coproporphyrin III + 2 H+ <=> Coproporphyrin III + Fe2+ (R11329, EC 4.99.1.9). Catalysed by protoporphyrin/coproporphyrin ferrochelatase: BBG19_1060.
  D-Fructose 6-phosphate => D-Mannose 6-phosphate. D-Mannose 6-phosphate <=> D-Fructose 6-phosphate (R00772, EC 5.3.1.8). Catalysed by mannose-6-phosphate isomerase: BBG19_1384.
  D-Glucose 1-phosphate => UDP-glucose. UTP + D-Glucose 1-phosphate <=> Diphosphate + UDP-glucose (R00289, EC 2.7.7.9). Catalysed by UTP--glucose-1-phosphate uridylyltransferase: BBG19_0982.
  2-Oxo-3-hydroxy-4-phosphobutanoate <=> O-Phospho-4-hydroxy-L-threonine. O-Phospho-4-hydroxy-L-threonine + 2-Oxoglutarate <=> 2-Oxo-3-hydroxy-4-phosphobutanoate + L-Glutamate (R05085, EC 2.6.1.52). Catalysed by phosphoserine aminotransferase: BBG19_0755.
  Thiamine => Thiamin diphosphate. ATP + Thiamine <=> AMP + Thiamin diphosphate (R00619, EC 2.7.6.2). Catalysed by thiamine pyrophosphokinase: BBG19_1169.
  6-Amino-6-deoxyfutalosine => Dehypoxanthine futalosine. 6-Amino-6-deoxyfutalosine + H2O <=> Dehypoxanthine futalosine + Adenine (R10668, EC 3.2.2.30). Catalysed by adenosylhomocysteine/aminodeoxyfutalosine nucleosidase: BBG19_1305.
  Fe-coproporphyrin III => Heme. Fe-coproporphyrin III + 2 S-Adenosyl-L-methionine <=> Heme + 2 CO2 + 2 5'-Deoxyadenosine + 2 L-Methionine (R12002, EC 1.3.98.6). Catalysed by AdoMet-dependent heme synthase: BBG19_0921.
  Chorismate => 4-Amino-4-deoxychorismate. Chorismate + L-Glutamine <=> 4-Amino-4-deoxychorismate + L-Glutamate (R01716, EC 2.6.1.85). Catalysed by para-aminobenzoate synthetase / 4-amino-4-deoxychorismate lyase: BBG19_0846.
  4-Amino-4-deoxychorismate => 4-Aminobenzoate. 4-Amino-4-deoxychorismate <=> 4-Aminobenzoate + Pyruvate (R05553, EC 4.1.3.38). Catalysed by para-aminobenzoate synthetase / 4-amino-4-deoxychorismate lyase: BBG19_0846.
  Phylloquinone => Phylloquinol. Phylloquinone + NADH + H+ <=> Phylloquinol + NAD+ (R03816, EC 1.6.5.2). Catalysed by NAD(P)H dehydrogenase (quinone): BBG19_0161.
  Heme => Heme O. Heme + H2O + trans,trans-Farnesyl diphosphate <=> Heme O + Diphosphate (R07411, EC 2.5.1.141). Catalysed by heme o synthase: BBG19_0181.
  GTP => 7,8-Dihydroneopterin 3'-triphosphate. GTP + H2O <=> 7,8-Dihydroneopterin 3'-triphosphate + Formate (R00424, EC 3.5.4.16). Catalysed by GTP cyclohydrolase IA: BBG19_0853.
  Menaquinone => Menaquinol. Menaquinone + H+ + NADH <=> Menaquinol + NAD+ (R02964, EC 1.6.5.2). Catalysed by NAD(P)H dehydrogenase (quinone): BBG19_0161.
  NAD+ => NADP+. ATP + NAD+ <=> ADP + NADP+ (R00104, EC 2.7.1.23). Catalysed by NAD+ kinase: BBG19_0398.
  Dihydrofolate <=> Folate. Dihydrofolate + NAD+ <=> Folate + NADH + H+ (R02235, EC 1.5.1.3). Catalysed by dihydrofolate reductase: BBG19_0206.
  Folate => Tetrahydrofolate. Tetrahydrofolate + 2 NAD+ <=> Folate + 2 NADH + 2 H+ (R00937, EC 1.5.1.3). Catalysed by dihydrofolate reductase: BBG19_0206.
  Tetrahydrofolate <=> THF-L-glutamate. ATP + Tetrahydrofolate + L-Glutamate <=> ADP + Orthophosphate + THF-L-glutamate (R00942, EC 6.3.2.17). Catalysed by dihydrofolate synthase / folylpolyglutamate synthase: BBG19_0250.
  Folate => Tetrahydrofolate. Tetrahydrofolate + 2 NADP+ <=> Folate + 2 NADPH + 2 H+ (R00940, EC 1.5.1.3). Catalysed by dihydrofolate reductase: BBG19_0206.
  Dihydrofolate <=> Folate. Dihydrofolate + NADP+ <=> Folate + NADPH + H+ (R02236, EC 1.5.1.3). Catalysed by dihydrofolate reductase: BBG19_0206.
  Enzyme N6-(dihydrolipoyl)lysine <=> Enzyme N6-(lipoyl)lysine. Enzyme N6-(dihydrolipoyl)lysine + NAD+ <=> Enzyme N6-(lipoyl)lysine + NADH + H+ (R07618, EC 1.8.1.4). Catalysed by dihydrolipoyl dehydrogenase: BBG19_0291.
  Pyridoxal <=> Pyridoxal phosphate. ATP + Pyridoxal <=> ADP + Pyridoxal phosphate (R00174, EC 2.7.1.35). Catalysed by pyridoxine kinase: BBG19_0184.
  L-Methionine => S-Adenosyl-L-methionine. Orthophosphate + Diphosphate + S-Adenosyl-L-methionine <=> ATP + L-Methionine + H2O (R00177, EC 2.5.1.6). Catalysed by S-adenosylmethionine synthetase: BBG19_1536.
  Pyridoxine <=> Pyridoxine phosphate. ATP + Pyridoxine <=> ADP + Pyridoxine phosphate (R01909, EC 2.7.1.35). Catalysed by pyridoxine kinase: BBG19_0184.
  L-Cysteine => [Enzyme]-S-sulfanylcysteine. [Enzyme]-cysteine + L-Cysteine <=> [Enzyme]-S-sulfanylcysteine + L-Alanine (R07460, EC 2.8.1.7). Catalysed by cysteine desulfurase: BBG19_0570.
  Octanoic acid => [Lipoyl-carrier protein E2]-N6-octanoyl-L-lysine. ATP + Octanoic acid + Lipoyl-carrier protein E2 <=> [Lipoyl-carrier protein E2]-N6-octanoyl-L-lysine + AMP + Diphosphate (R12429, EC 6.3.1.20). Catalysed by lipoate---protein ligase: BBG19_1009.
  7,8-Dihydrobiopterin => Tetrahydrobiopterin. Tetrahydrobiopterin + NADP+ <=> 7,8-Dihydrobiopterin + NADPH + H+ (R11765, EC 1.5.1.3). Catalysed by dihydrofolate reductase: BBG19_0206.
  THF-polyglutamate <=> THF-polyglutamate. ATP + THF-polyglutamate(n) + L-Glutamate <=> ADP + Orthophosphate + THF-polyglutamate(n+1) (R04241, EC 6.3.2.17). Catalysed by dihydrofolate synthase / folylpolyglutamate synthase: BBG19_0250.

## Modules complete in this genome
  Adenine ribonucleotide biosynthesis, IMP => ADP,ATP (M00049)
  Pyrimidine ribonucleotide biosynthesis, UMP => UDP/UTP,CDP/CTP (M00052)
  Glutathione biosynthesis, glutamate => glutathione (M00118)
  Coenzyme A biosynthesis, pantothenate => CoA (M00120)
  Lipoic acid biosynthesis, plants and bacteria, octanoyl-ACP => dihydrolipoyl-E2/H (M00881)
